Steroid degradation in Escherichia coli O83:H1 (strain NRG 857C / AIEC)
Subsystem of Path2Models BMID000000142659, a genome-scale metabolic model of Escherichia coli O83:H1 (strain NRG 857C / AIEC). It holds 7 reactions.
The model assigns no subsystems; reactions are grouped by the KEGG pathway of their KEGG reaction, so a group may be only a fragment of its pathway. Arrows are two-way because the pipeline did not curate directions.

1. 3,4-Dihydroxy-9,10-secoandrosta-1,3,5(10)-triene-9,17-dione:oxygen 4,5-oxidoreductase (decyclizing) (MNXR56775_i), EC 1.13.11.25
   H(+) + 3-Hydroxy-5,9,17-trioxo-4,5:9,10-disecoandrosta-1(10),2-dien-4-oate <-> 3,4-dihydroxy-9,10-secoandrosta-1,3,5(10)-triene-9,17-dione + dioxygen  (intracellular)

2. 3-hydroxy-9,10-secoandrosta-1,3,5(10)-triene-9,17-dione,FMNH2:oxygen oxidoreductase (MNXR61233_i), EC 1.14.14.12
   H(+) + H2O + 3,4-dihydroxy-9,10-secoandrosta-1,3,5(10)-triene-9,17-dione + flavin mononucleotide <-> FMNH2 + dioxygen + 3-hydroxy-9,10-secoandrosta-1,3,5(10)-triene-9,17-dione  (intracellular)

3. R09885 (MNXR19078_i)
   3-hydroxy-9,10-secoandrosta-1,3,5(10)-triene-9,17-dione <-> 9alpha-hydroxyandrosta-1,4-diene-3,17-dione  (intracellular)

4. androsta-1,4-diene-3,17-dione,NADH:oxygen oxidoreductase (9alpha-hydroxylating) (MNXR19062_i), EC 1.14.13.142
   H2O + 9alpha-hydroxyandrosta-1,4-diene-3,17-dione + NAD(+) <-> H(+) + NADH(2-) + androsta-1,4-diene-3,17-dione + dioxygen  (intracellular)

5. androstenedione:acceptor Delta1-oxidoreductase (MNXR58216_i), EC 1.3.99.4
   androstenedione + an oxidized electron acceptor <-> AH2 + androsta-1,4-diene-3,17-dione  (intracellular)

6. cholest-4-en-3-one,NADH:oxygen oxidoreductase (26-hydroxylating) (MNXR19061_i), EC 1.14.13.141
   H2O + 3-oxocholest-4-en-26-ol + NAD(+) <-> H(+) + NADH(2-) + dioxygen + cholest-4-en-3-one  (intracellular)

7. 4,5:9,10-diseco-3-hydroxy-5,9,17-trioxoandrosta-1(10),2-diene-4-oate hydrolase ( (2Z,4Z)-2-hydroxyhexa-2,4-dienoate-forming) (MNXR61251_i), EC 3.7.1.17
   H2O + 3-Hydroxy-5,9,17-trioxo-4,5:9,10-disecoandrosta-1(10),2-dien-4-oate <-> H(+) + 2-Hydroxy-cis-hex-2,4-dienoate + 9,17-dioxo-1,2,3,4,10,19-hexanorandrostan-5-oate  (intracellular)